SRR9206330.asm1 (Gibbons-Lab/2021_microbiome_course_data): Redox Metabolism
Organism: an organism or community that the file does not name
5 reactions and 4 genes.
The model file names no subsystems; reactions are grouped by the subsystem or pathway that their identifiers have in BiGG, VMH, KEGG or MetaCyc, so a group may be only a fragment of its pathway.

1. Aldehyde dehydrogenase  formaldehyde  NAD (ALDD1), EC 1.2.1.46
   Formaldehyde + H2O + NAD+ → Formate + 2 H+ + NADH  (cytosol)
   Genes: k141_274_55

2. CYTBD2
   2 H+ [cytosol] + Menaquinol 8 [cytosol] + 0.5 O2 [cytosol] → H2O [cytosol] + 2 H+ [extracellular space] + Menaquinone 8 [cytosol]
   Genes: k141_158_29

3. Nitronate Monooxygenase (NMO)
   Ethanolamine + Reduced FMN + O2 → Acetaldehyde + FMN C17H19N4O9P + Nitrite + 6 H+  (cytosol)
   Genes: k141_12_60

4. CMCBTFL
   Carboxymycobactin T (R=8 carbon, final carbon is carboxyl group) [cytosol] + Iron (Fe3+) [extracellular space] → Iron(III) chelated carboxymycobactin T (R=8 carbon, final carbon is carboxyl group) [cytosol]
   Genes: k141_57_1

5. CMCBTFU
   Iron(III) chelated carboxymycobactin T (R=8 carbon, final carbon is carboxyl group) → Carboxymycobactin T (R=8 carbon, final carbon is carboxyl group) + Iron (Fe3+) + H+  (cytosol)
   Genes: k141_57_1

Genes: k141_274_55, k141_57_1, k141_158_29, k141_12_60